One subsystem of Tepidimicrobiaceae_MAG_01_testmultiplegenomes (TheMEMOLab/SalmonMicrobialGenomeAtlas_SMGA), a genome-scale metabolic model of an organism or community that the file does not name: 15 reactions and 16 genes.
The model file names no subsystems; reactions are grouped by the subsystem or pathway that their identifiers have in BiGG, VMH, KEGG or MetaCyc, so a group may be only a fragment of its pathway.

1. D serine ammonia lyase, EC 4.3.1.18
   D-Serine -> Ammonium + Pyruvate  (cytosol)
   Genes: Tepidimicrobiaceae_MAG_01__testmultiplegenomes.RAST.CDS.1523

2. ATP L aspartate 4 phosphotransferase, EC 2.7.2.4
   ATP + L-Aspartate <-> ADP + 4-Phospho-L-aspartate  (cytosol)
   Genes: Tepidimicrobiaceae_MAG_01__testmultiplegenomes.RAST.CDS.816

3. L Aspartate 4 semialdehyde NADP plus oxidoreductase phosphorylating, EC 1.2.1.11
   H+ + NADPH + 4-Phospho-L-aspartate -> Phosphate + NADP+ + L-Aspartate 4-semialdehyde  (cytosol)
   Genes: Tepidimicrobiaceae_MAG_01__testmultiplegenomes.RAST.CDS.815

4. L Homoserine NAD plus oxidoreductase, EC 1.1.1.3
   NAD+ + L-Homoserine <-> H+ + NADH + L-Aspartate 4-semialdehyde  (cytosol)
   Genes: Tepidimicrobiaceae_MAG_01__testmultiplegenomes.RAST.CDS.786

5. L homoserine NADP plus oxidoreductase, EC 1.1.1.3
   NADP+ + L-Homoserine <-> H+ + NADPH + L-Aspartate 4-semialdehyde  (cytosol)
   Genes: Tepidimicrobiaceae_MAG_01__testmultiplegenomes.RAST.CDS.786

6. L threonine acetaldehyde lyase glycine forming, EC 4.1.2.5
   L-Threonine <-> Glycine + Acetaldehyde  (cytosol)
   Genes: Tepidimicrobiaceae_MAG_01__testmultiplegenomes.RAST.CDS.1606

7. L Allothreonine acetaldehyde lyase, EC 4.1.2.48, 4.1.2.49, 4.1.2.5
   L-Allo-threonine <-> Glycine + Acetaldehyde  (cytosol)
   Genes: Tepidimicrobiaceae_MAG_01__testmultiplegenomes.RAST.CDS.1606

8. Acetyl CoA glycine C acetyltransferase, EC 2.3.1.29
   Acetyl-CoA + Glycine -> CoA + L-2-Amino-3-oxobutanoate  (cytosol)
   Genes: Tepidimicrobiaceae_MAG_01__testmultiplegenomes.RAST.CDS.511

9. L threonine NAD plus oxidoreductase, EC 1.1.1.103
   NAD+ + L-Threonine <-> H+ + NADH + L-2-Amino-3-oxobutanoate  (cytosol)
   Genes: Tepidimicrobiaceae_MAG_01__testmultiplegenomes.RAST.CDS.56

10. succinyl CoA glycine C succinyltransferase decarboxylating, EC 2.3.1.37
   H+ + Glycine + Succinyl-CoA -> 5-Amino-4-oxopentanoate + CoA + CO2  (cytosol)
   Genes: unknown gene

11. 5 10 Methylenetetrahydrofolate glycine hydroxymethyltransferase, EC 2.1.2.1
   H2O + Glycine + 5,10-Methylenetetrahydrofolate <-> L-Serine + 5,6,7,8-Tetrahydrofolate  (cytosol)
   Genes: Tepidimicrobiaceae_MAG_01__testmultiplegenomes.RAST.CDS.1705

12. S aminomethyldihydrolipoylprotein 6S tetrahydrofolate aminomethyltransferase ammonia forming, EC 2.1.2.10
   5,6,7,8-Tetrahydrofolate + S Aminomethyldihydrolipoylprotein -> Ammonium + 5,10-Methylenetetrahydrofolate + Dihydrolipolprotein  (cytosol)
   Genes: Tepidimicrobiaceae_MAG_01__testmultiplegenomes.RAST.CDS.1679 and Tepidimicrobiaceae_MAG_01__testmultiplegenomes.RAST.CDS.1678

13. dihydrolipoylprotein NAD plus oxidoreductase, EC 1.8.1.4
   NAD+ + Dihydrolipolprotein <-> H+ + NADH + Lipoylprotein  (cytosol)
   Genes: Tepidimicrobiaceae_MAG_01__testmultiplegenomes.RAST.CDS.1210

14. glycine lipoylprotein oxidoreductase decarboxylating and acceptor aminomethylating, EC 1.4.4.2
   H+ + Glycine + Lipoylprotein -> CO2 + S Aminomethyldihydrolipoylprotein  (cytosol)
   Genes: Tepidimicrobiaceae_MAG_01__testmultiplegenomes.RAST.CDS.1209 or (Tepidimicrobiaceae_MAG_01__testmultiplegenomes.RAST.CDS.1208 or Tepidimicrobiaceae_MAG_01__testmultiplegenomes.RAST.CDS.1680)

15. 3 Phospho D glycerate NAD plus 2 oxidoreductase, EC 1.1.1.95
   NAD+ + 3-Phospho-D-glycerate <-> H+ + NADH + 3-Phosphohydroxypyruvate  (cytosol)
   Genes: Tepidimicrobiaceae_MAG_01__testmultiplegenomes.RAST.CDS.1267 or Tepidimicrobiaceae_MAG_01__testmultiplegenomes.RAST.CDS.1339

Subsystem: Glycine, serine and threonine metabolism